Gut microbiome atlas model msp_0280: Peptidoglycan biosynthesis
Organism: Sutterella wadsworthensis 2 (metagenomic species pangenome msp_0280)
12 reactions.
The model file names no subsystems; reactions are grouped by the subsystem or pathway that their identifiers have in BiGG, VMH, KEGG or MetaCyc, so a group may be only a fragment of its pathway.

1. UDP-N-acetylmuramoyl-L-alanyl-D-glutamyl-L-lysine:alanyl-D-alanine (rxn03140), EC 6.3.2.10
   ATP + Ala-Ala + UDP-N-acetylmuramoyl-L-alanyl-D-glutamyl-L-lysine -> ADP + Phosphate + H+ + UDP-N-acetylmuramoyl-L-alanyl-D-glutamyl-L-lysyl-D-alanyl-D-alanine  (cytosol)

2. UDP-N-acetylmuramoyl-L-alanyl-D-glutamyl-L-lysine:alanyl-D-alanine (rxn03141), EC 6.3.2.10
   ATP + Ala-Ala + UDP-N-acetylmuramoyl-L-alanyl-gamma-D-glutamyl-L-lysine -> ADP + Phosphate + H+ + UDPMurAc(oyl-L-Ala-D-gamma-Glu-L-Lys-D-Ala-D-Ala)  (cytosol)

3. UDPMurAc(oyl-L-Ala-D-gamma-Glu-L-Lys-D-Ala-D-Ala):undecaprenyl- (rxn03903), EC 2.7.8.13
   Undecaprenylphosphate + UDPMurAc(oyl-L-Ala-D-gamma-Glu-L-Lys-D-Ala-D-Ala) <-> UMP + MurAc(oyl-L-Ala-D-gamma-Glu-L-Lys-D-Ala-D-Ala)-diphospho- undecaprenol  (cytosol)

4. UDPMurAc(oyl-L-Ala-D-gamma-Glu-L-Lys-D-Ala-D-Ala):undecaprenyl- (rxn03904), EC 2.7.8.13
   Undecaprenylphosphate + UDP-N-acetylmuramoyl-L-alanyl-D-glutamyl-6-carboxy-L-lysyl-D-alanyl- D-alanine <-> UMP + Undecaprenyl-diphospho-N-acetylmuramoyl-L-alanyl-D-glutamyl-meso-2-6-diaminopimeloyl-D-alanyl-D-alanine  (cytosol)

5. UDP-N-acetylglucosamine-N-acetylmuramyl-(pentapeptide)pyrophosphoryl-undecaprenol N-acetylglucosamine transferase (rxn03408), EC 2.4.1.227
   UDP-N-acetylglucosamine + Undecaprenyl-diphospho-N-acetylmuramoyl-L-alanyl-D-glutamyl-meso-2-6-diaminopimeloyl-D-alanyl-D-alanine <-> UDP + Undecaprenyl-diphospho-N-acetylmuramoyl--N-acetylglucosamine-L-ala-D-glu-meso-2-6-diaminopimeloyl-D-ala-D-ala  (cytosol)

6. UDP-N-acetylglucosamine-N-acetylmuramyl-(pentapeptide)pyrophosphoryl-undecaprenol N-acetylglucosamine transferase (rxn03933), EC 2.4.1.227
   UDP-N-acetylglucosamine + MurAc(oyl-L-Ala-D-gamma-Glu-L-Lys-D-Ala-D-Ala)-diphospho- undecaprenol <-> UDP + Undecaprenyl-diphospho-N-acetylmuramoyl-(N-acetylglucosamine)-L-alanyl-gamma-D-glutamyl-L-lysyl-D-alanyl-D-alanine  (cytosol)

7. Undecaprenyl-diphospho-N-acetylmuramoyl-(N-acetylglucosamine)- (rxn03407), EC 6.3.1.2
   ATP + NH3 + Undecaprenyl-diphospho-N-acetylmuramoyl-(N-acetylglucosamine)-L-alanyl-gamma-D-glutamyl-L-lysyl-D-alanyl-D-alanine -> ADP + Phosphate + H+ + Undecaprenyl-diphospho-N-acetylmuramoyl-(N-acetylglucosamine)-L-alanyl-D-isoglutaminyl-L-lysyl-D-alanyl-D-alanine  (cytosol)

8. glycyl-tRNA:undecaprenyl-diphospho-N-acetylmuramoyl-(N-acetylglucosamine)-L-alanyl-D-isoglutaminyl-L-lysyl-D-alanyl-D-alanine N6-glycyltransferase (rxn14297), EC 2.3.2.-
   Undecaprenyl-diphospho-N-acetylmuramoyl-(N-acetylglucosamine)-L-alanyl-D-isoglutaminyl-L-lysyl-D-alanyl-D-alanine + Glycyl-tRNA(Gly) <-> tRNA(Gly) + Und-PP-MurNAc-(GlcNAc)-L-Ala-D-isoglutaminyl-L-Lys-(Gly)-D-Ala-D-Ala  (cytosol)

9. glycyl-tRNA:undecaprenyl-diphospho-N-acetylmuramoyl-(N-acetylglucosamine)-L-alanyl-D-isoglutaminyl-L-lysyl-(glycyl)-D-alanyl-D-alanine glycyltransferase (rxn14147), EC 2.3.2.-
   2 Glycyl-tRNA(Gly) + Und-PP-MurNAc-(GlcNAc)-L-Ala-D-isoglutaminyl-L-Lys-(Gly)-D-Ala-D-Ala <-> 2 tRNA(Gly) + Und-PP-MurNAc-(GlcNAc)-L-Ala-D-isoglutaminyl-L-Lys-(Gly)3-D-Ala-D-Ala  (cytosol)

10. glycyl-tRNA:undecaprenyl-diphospho-N-acetylmuramoyl-(N-acetylglucosamine)-L-alanyl-D-isoglutaminyl-L-lysyl-(glycyl)3-D-alanyl-D-alanine glycyltransferase (rxn14198), EC 2.3.2.-
   2 Glycyl-tRNA(Gly) + Und-PP-MurNAc-(GlcNAc)-L-Ala-D-isoglutaminyl-L-Lys-(Gly)3-D-Ala-D-Ala <-> Undecaprenyl-diphospho-N-acetylmuramoyl-(N-acetylglucosamine)-L- alanyl-D-isoglutaminyl-L-lysyl-(glycyl)5-D-alanyl-D-alanine + 2 tRNA(Gly)  (cytosol)

11. L-alanyl-tRNA:undecaprenyl-diphospho-N-acetylmuramoyl-(N-acetylglucosamine)-L-alanyl-gamma-D-glutamyl-L-lysyl-D-alanyl-D-alanine N6-alanyltransferase (rxn13996), EC 2.3.2.10
   Undecaprenyl-diphospho-N-acetylmuramoyl-(N-acetylglucosamine)-L-alanyl-gamma-D-glutamyl-L-lysyl-D-alanyl-D-alanine + L-Alanyl-tRNA <-> tRNA(Ala) + Undecaprenyl-diphospho-N-acetylmuramoyl-(N-acetylglucosamine)-L-alanyl-gamma-D-glutamyl-L-lysyl-(L-alanyl)-D-alanyl-D-alanine  (cytosol)

12. Undecaprenyl-diphosphate phosphohydrolase (rxn03901), EC 3.6.1.27
   H2O + Bactoprenyl diphosphate -> Phosphate + H+ + Undecaprenylphosphate  (cytosol)